One subsystem of Stanieria-Cyanosphaera (paromita98/RECONSTRUCTION-OF-GENOME-SCALE-METABOLIC-MODEL), a genome-scale metabolic model of Stanieria cyanosphaera: 18 reactions and 3 genes.

- 2-Oxoglutarate + L-Leucine <-> L-Glutamate + 4MOP in the cytosol. L-Leucine:2-oxoglutarate aminotransferase (EC 2.6.1.42), encoded by NC_019748_1_2667299_2668189. KEGG R01090; MetaNetX MNXR96229.
- 2-Oxoglutarate + L-Valine <-> L-Glutamate + 3-Methyl-2-oxobutanoate in the cytosol. L-Valine:2-oxoglutarate aminotransferase (EC 2.6.1.42), encoded by NC_019748_1_2667299_2668189. KEGG R01214; MetaNetX MNXR96230.
- 2-Oxoglutarate + L-Isoleucine <-> L-Glutamate + 3MOP in the cytosol. L-Isoleucine:2-oxoglutarate aminotransferase (EC 2.6.1.42), encoded by NC_019748_1_2667299_2668189. KEGG R02199; MetaNetX MNXR96228.
- 2-Oxoglutarate + L-3-Amino-isobutyrate <-> L-Glutamate + 3-Oxo-2-methylpropanoate in the cytosol. L-3-Amino-isobutanoate:2-oxoglutarate aminotransferase (EC 2.6.1.22), no gene assigned.
- NAD + CoA + 3-Oxo-2-methylpropanoate -> CO2 + NADH + Propionyl-CoA in the cytosol. 2-Methyl-3-oxopropanoate:NAD+ oxidoreductase (CoA-propanoylating) (EC 1.2.1.27), encoded by NC_019748_1_2866264_2867790. KEGG R00922; MetaNetX MNXR101662.
- NAD + 3-Hydroxyisobutyrate <-> H+ + NADH + 3-Oxo-2-methylpropanoate in the cytosol. 3-Hydroxy-2-methylpropanoate:NAD+ oxidoreductase (EC 1.1.1.31), no gene assigned. KEGG R02047; MetaNetX MNXR100634.
- H2O + NAD + CoA + 3-Oxo-2-methylpropanoate -> H+ + NADH + H2CO3 + Propionyl-CoA in the cytosol. 3-Oxopropanoate:NAD+ oxidoreductase (decarboxylating, CoA-acetylating) (EC 1.2.1.27), encoded by NC_019748_1_2866264_2867790.
- NAD + CoA + 3MOP -> CO2 + NADH + 2-Methylbutyryl-CoA in the cytosol. (S)-3-methyl-2-oxopentanoate:NAD+ 2-oxidoreductase (CoA-methylbutanoylating) (EC 1.2.1.25), encoded by NC_019748_1_957376_958320. MetaNetX MNXR102174.
- NAD + CoA + 3-Methyl-2-oxobutanoate -> CO2 + NADH + Isobutyryl-CoA in the cytosol. 3-methyl-2-oxobutanoate:NAD+ oxidoreductase (CoA-mehtylpropanoylating) (EC 1.2.1.25), encoded by NC_019748_1_957376_958320. KEGG R01210; MetaNetX MNXR102173.
- NAD + CoA + 4MOP -> CO2 + NADH + Isovaleryl-CoA in the cytosol. 4-methyl-2-oxopentanoate:NAD+ oxidoreductase (CoA-mehtylpropanoylating) (EC 1.2.1.25), encoded by NC_019748_1_957376_958320. KEGG R01651; MetaNetX MNXR102172.
- H2O + 3-Hydroxypropanoyl-CoA -> 2 H+ + CoA + Hydracrylic acid in the cytosol. rxn02260 (EC 3.1.2.4), no gene assigned. KEGG R03157; MetaNetX MNXR107991.
- H2O + 3-Hydroxypropanoyl-CoA -> 2 H+ + CoA + Hydracrylic acid in the cytosol. rxn02261 (EC 3.1.2.4), no gene assigned. KEGG R03158; MetaNetX MNXR94900.
- H+ + NADH + Tiglyl-CoA -> NAD + 2-Methylbutyryl-CoA in the cytosol. 2-methyl-branched-chain-acyl-CoA:NAD+ 2-oxidoreductase (EC 1.3.8.5, 1.3.1.52), no gene assigned.
- H2O + 3-Hydroxyisobutyryl-CoA -> 2 H+ + CoA + 3-Hydroxyisobutyrate in the cytosol. 3-Hydroxy-2-methylpropanoyl-CoA hydrolase (EC 3.1.2.4), no gene assigned. KEGG R03352; MetaNetX MNXR108112.
- H2O + (S)-3-Hydroxyisobutyryl-CoA -> H+ + CoA + 3-Hydroxyisobutyrate in the cytosol. (S)-3-Hydroxyisobutyryl-CoA hydrolase (EC 3.1.2.4), no gene assigned.
- H2O + 3-Hydroxyisobutyryl-CoA -> 2 H+ + CoA + (2R)-3-hydroxy-2-methylpropanoate in the cytosol. 3-Hydroxy-2-methylpropanoyl-CoA hydrolase (EC 3.1.2.4), no gene assigned.
- NAD + (2R)-3-hydroxy-2-methylpropanoate <-> H+ + NADH + (2S)-2-methyl-3-oxopropanoate in the cytosol. 3-Hydroxy-2-methylpropanoate:NAD+ oxidoreductase (EC 1.1.1.31), no gene assigned.
- NAD + CoA + (2S)-2-methyl-3-oxopropanoate -> CO2 + NADH + Propionyl-CoA in the cytosol. (S)-Methylmalonate semialdehyde:NAD+ oxidoreductase (CoA-propanoylating) (EC 1.2.1.27), encoded by NC_019748_1_2866264_2867790.

Subsystem: L-valine degradation I